Lactobacillus aviarius strain UMNLAv14 (Tjmoutinho/Lactobacillus): Pyrimidine metabolism
Organism: Ligilactobacillus aviarius
36 reactions and 30 genes.
The model file names no subsystems; reactions are grouped by the subsystem or pathway that their identifiers have in BiGG, VMH, KEGG or MetaCyc, so a group may be only a fragment of its pathway.

- ATP + CMP + H+ <=> ADP + CDP in the cytosol. ATP:CMP phosphotransferase (EC 2.7.4.14, 2.7.4.25), encoded by 1606__SBML_DOT>SBML_DOT__peg_._547.
- CDP + trdrd => H2O + dCDP + trdox in the cytosol. 2'-Deoxycytidine diphosphate:oxidized-thioredoxin 2'-oxidoreductase (EC 1.17.4.1), encoded by 1606__SBML_DOT>SBML_DOT__peg_._810 and 1606__SBML_DOT>SBML_DOT__peg_._811 and 1606__SBML_DOT>SBML_DOT__peg_._812.
- ATP + H+ + dCMP <=> ADP + dCDP in the cytosol. ATP:dCMP phosphotransferase (EC 2.7.4.14, 2.7.4.25), encoded by 1606__SBML_DOT>SBML_DOT__peg_._547.
- NADPH + H+ + trdox <=> NADP + trdrd in the cytosol. NADPH:oxidized-thioredoxin oxidoreductase (EC 1.6.4.5, 1.8.1.9), encoded by 1606__SBML_DOT>SBML_DOT__peg_._352 or 1606__SBML_DOT>SBML_DOT__peg_._668.
- UDP + trdrd => H2O + dUDP + trdox in the cytosol. 2'-Deoxyuridine 5'-diphosphate:oxidized-thioredoxin 2'-oxidoreductase (EC 1.17.4.1), encoded by 1606__SBML_DOT>SBML_DOT__peg_._810 and 1606__SBML_DOT>SBML_DOT__peg_._811 and 1606__SBML_DOT>SBML_DOT__peg_._812.
- ATP + H+ + dUMP <=> ADP + dUDP in the cytosol. ATP:dUMP phosphotransferase (EC 2.7.4.4, 2.7.4.9), encoded by 1606__SBML_DOT>SBML_DOT__peg_._1299.
- CTP + trdrd => H2O + dCTP + trdox in the cytosol. 2'-Deoxyuridine 5'-triphosphate:oxydized-thioredoxin 2'-oxidoreductase (EC 1.17.4.2), no gene assigned.
- H2O + H+ + Cytosine => NH3 + Uracil in the cytosol. Cytosine aminohydrolase (EC 3.5.4.1), encoded by 1606__SBML_DOT>SBML_DOT__peg_._108.
- Uracil + ribose-5-phosphate => H2O + Pseudouridine 5'-phosphate in the cytosol. uracil hydro-lyase (adding D-ribose 5-phosphate;pseudouridine-5'-phosphate-forming) (EC 3.2.-.-, 4.2.1.70), encoded by 1606__SBML_DOT>SBML_DOT__peg_._1371 and 1606__SBML_DOT>SBML_DOT__peg_._1479 and 1606__SBML_DOT>SBML_DOT__peg_._552.
- Uracil + PRPP => PPi + H+ + UMP in the cytosol. UMP:diphosphate phospho-alpha-D-ribosyltransferase (EC 2.4.2.9), encoded by 1606__SBML_DOT>SBML_DOT__peg_._1478 and 1606__SBML_DOT>SBML_DOT__peg_._484.
- GTP + Uridine <=> GDP + H+ + UMP in the cytosol. GTP:uridine 5'-phosphotransferase (EC 2.7.1.48), encoded by 1606__SBML_DOT>SBML_DOT__peg_._1454.
- ATP + H+ + UMP <=> ADP + UDP in the cytosol. ATP:UMP phosphotransferase (EC 2.7.4.14, 2.7.4.22, 2.7.4.4), encoded by 1606__SBML_DOT>SBML_DOT__peg_._435 or 1606__SBML_DOT>SBML_DOT__peg_._1299.
- ATP + Uridine <=> ADP + H+ + UMP in the cytosol. ATP:uridine 5'-phosphotransferase (EC 2.7.1.48), encoded by 1606__SBML_DOT>SBML_DOT__peg_._1454.
- ITP + Uridine <=> H+ + IDP + UMP in the cytosol. ITP:uridine 5'-phosphotransferase (EC 2.7.1.48), encoded by 1606__SBML_DOT>SBML_DOT__peg_._1454.
- ITP + Cytidine <=> CMP + H+ + IDP in the cytosol. ITP:cytidine 5'-phosphotransferase (EC 2.7.1.48), encoded by 1606__SBML_DOT>SBML_DOT__peg_._547.
- H2O + H+ + dCMP => NH3 + dUMP in the cytosol. dCMP aminohydrolase (EC 3.5.4.12), encoded by 1606__SBML_DOT>SBML_DOT__peg_._865.
- ATP + Deoxyuridine <=> ADP + H+ + dUMP in the cytosol. ATP:deoxyuridine 5'-phosphotransferase (EC 2.7.1.21), encoded by 1606__SBML_DOT>SBML_DOT__peg_._480.
- 5-10-Methylenetetrahydrofolate + dUMP => dTMP + Dihydrofolate in the cytosol. 5,10-Methylenetetrahydrofolate:dUMP C-methyltransferase (EC 2.1.1.45), encoded by 1606__SBML_DOT>SBML_DOT__peg_._538.
- ATP + Thymidine <=> ADP + H+ + dTMP in the cytosol. ATP:thymidine 5'-phosphotransferase (EC 2.7.1.21), encoded by 1606__SBML_DOT>SBML_DOT__peg_._480.
- ATP + H+ + dTMP <=> ADP + dTDP in the cytosol. ATP:dTMP phosphotransferase (EC 2.7.4.12, 2.7.4.13, 2.7.4.9), encoded by 1606__SBML_DOT>SBML_DOT__peg_._801.
- PRPP + Orotate => PPi + H+ + Orotidylic acid in the cytosol. Orotidine-5'-phosphate:diphosphate phospho-alpha-D-ribosyl-transferase (EC 2.4.2.10), encoded by 1606__SBML_DOT>SBML_DOT__peg_._1471 or 1606__SBML_DOT>SBML_DOT__peg_._1486.
- H+ + Orotidylic acid => CO2 + UMP in the cytosol. orotidine-5'-phosphate carboxy-lyase (UMP-forming) (EC 4.1.1.23), encoded by 1606__SBML_DOT>SBML_DOT__peg_._1472.
- H2O + S-Dihydroorotate <=> H+ + N-Carbamoyl-L-aspartate in the cytosol. (S)-Dihydroorotate amidohydrolase (EC 3.5.2.3), encoded by 1606__SBML_DOT>SBML_DOT__peg_._1476.
- GTP + Cytidine <=> GDP + CMP + H+ in the cytosol. GTP:cytidine 5'-phosphotransferase (EC 2.7.1.-, 2.7.1.48), encoded by 1606__SBML_DOT>SBML_DOT__peg_._1454.
- H2O + 2',3'-Cyclic CMP => H+ + 3'-CMP in the cytosol. 2',3'-Cyclic CMP 3'-nucleotidohydrolase (EC 3.1.4.16), encoded by 1606__SBML_DOT>SBML_DOT__peg_._930.
- H2O + 2',3'-Cyclic UMP => H+ + 3'-UMP in the cytosol. 2',3'-Cyclic UMP 3'-nucleotidohydrolase (EC 3.1.4.16), encoded by 1606__SBML_DOT>SBML_DOT__peg_._930.
- H2O + ATP + L-Glutamine + UTP => ADP + Phosphate + L-Glutamate + CTP + 2 H+ in the cytosol. UTP:L-glutamine amido-ligase (ADP-forming) (EC 6.3.4.2), encoded by 1606__SBML_DOT>SBML_DOT__peg_._661.
- ATP + NH3 + UTP <=> ADP + Phosphate + CTP + 2 H+ in the cytosol. UTP:ammonia ligase(ADP-forming) (EC 6.3.4.2), encoded by 1606__SBML_DOT>SBML_DOT__peg_._661.
- H2O + H+ + 5-Methylcytosine => NH3 + Thymine in the cytosol. 5-Methylcytosine aminohydrolase (EC 3.5.4.1), encoded by 1606__SBML_DOT>SBML_DOT__peg_._108.
- H2O + 2 ATP + L-Glutamine + H2CO3 => 2 ADP + Phosphate + L-Glutamate + 2 H+ + Carbamoylphosphate in the cytosol. hydrogen-carbonate:L-glutamine amido-ligase (ADP-forming, carbamate-phosphorylating) (EC 6.3.5.5), encoded by 1606__SBML_DOT>SBML_DOT__peg_._1474 and 1606__SBML_DOT>SBML_DOT__peg_._1475.
- L-Aspartate + Carbamoylphosphate => Phosphate + H+ + N-Carbamoyl-L-aspartate in the cytosol. Carbamoyl-phosphate:L-aspartate carbamoyltransferase (EC 2.1.3.2), encoded by 1606__SBML_DOT>SBML_DOT__peg_._1477.
- ATP + Cytidine <=> ADP + CMP + H+ in the cytosol. ATP:cytidine 5'-phosphotransferase (EC 2.7.1.-, 2.7.1.213, 2.7.1.48), encoded by 1606__SBML_DOT>SBML_DOT__peg_._1454.
- UTP + Cytidine <=> UDP + CMP + H+ in the cytosol. UTP:cytidine 5'-phosphotransferase (EC 2.7.1.48), encoded by 1606__SBML_DOT>SBML_DOT__peg_._1454.
- H2O + H+ + Deoxycytidine => NH3 + Deoxyuridine in the cytosol. Deoxycytidine aminohydrolase (EC 3.5.4.14, 3.5.4.5), encoded by 1606__SBML_DOT>SBML_DOT__peg_._837.
- H2O + H+ + Cytidine => NH3 + Uridine in the cytosol. Cytidine aminohydrolase (EC 3.5.4.5), encoded by 1606__SBML_DOT>SBML_DOT__peg_._837.
- H2O + dUTP => PPi + 2 H+ + dUMP in the cytosol. dUTP nucleotidohydrolase (EC 3.6.1.19, 3.6.1.23), encoded by 1606__SBML_DOT>SBML_DOT__peg_._906.

Genes: 1606__SBML_DOT>SBML_DOT__peg_._547, 1606__SBML_DOT>SBML_DOT__peg_._1472, 1606__SBML_DOT>SBML_DOT__peg_._108, 1606__SBML_DOT>SBML_DOT__peg_._865, 1606__SBML_DOT>SBML_DOT__peg_._1471, 1606__SBML_DOT>SBML_DOT__peg_._1486, 1606__SBML_DOT>SBML_DOT__peg_._1476, 1606__SBML_DOT>SBML_DOT__peg_._1454, 1606__SBML_DOT>SBML_DOT__peg_._930, 1606__SBML_DOT>SBML_DOT__peg_._480, 1606__SBML_DOT>SBML_DOT__peg_._1371, 1606__SBML_DOT>SBML_DOT__peg_._1479, 1606__SBML_DOT>SBML_DOT__peg_._552, 1606__SBML_DOT>SBML_DOT__peg_._1478, 1606__SBML_DOT>SBML_DOT__peg_._484, 1606__SBML_DOT>SBML_DOT__peg_._661, 1606__SBML_DOT>SBML_DOT__peg_._1477, 1606__SBML_DOT>SBML_DOT__peg_._1474, 1606__SBML_DOT>SBML_DOT__peg_._1475, 1606__SBML_DOT>SBML_DOT__peg_._1299, 1606__SBML_DOT>SBML_DOT__peg_._837, 1606__SBML_DOT>SBML_DOT__peg_._810, 1606__SBML_DOT>SBML_DOT__peg_._811, 1606__SBML_DOT>SBML_DOT__peg_._812, 1606__SBML_DOT>SBML_DOT__peg_._435, 1606__SBML_DOT>SBML_DOT__peg_._906, 1606__SBML_DOT>SBML_DOT__peg_._801, 1606__SBML_DOT>SBML_DOT__peg_._352, 1606__SBML_DOT>SBML_DOT__peg_._668, 1606__SBML_DOT>SBML_DOT__peg_._538